One subsystem of Lactobacillus ruminis DSM 20403 = NBRC 102161 (Tjmoutinho/Lactobacillus), a genome-scale metabolic model of Ligilactobacillus ruminis DSM 20403 = NBRC 102161: 37 reactions and 34 genes.
The model file names no subsystems; reactions are grouped by the subsystem or pathway that their identifiers have in BiGG, VMH, KEGG or MetaCyc, so a group may be only a fragment of its pathway.

reaction | equation | compartment | EC | gene rule | PMID
ATP:CMP phosphotransferase | ATP + CMP + H+ <=> ADP + CDP | cytosol | 2.7.4.14, 2.7.4.25 | 1423798_._3_._peg_._707 | -
2'-Deoxycytidine diphosphate:oxidized-thioredoxin 2'-oxidoreductase | CDP + trdrd => H2O + dCDP + trdox | cytosol | 1.17.4.1 | (1423798_._3_._peg_._493 or 1423798_._3_._peg_._494) and 1423798_._3_._peg_._495 and 1423798_._3_._peg_._496 | -
ATP:dCMP phosphotransferase | ATP + H+ + dCMP <=> ADP + dCDP | cytosol | 2.7.4.14, 2.7.4.25 | 1423798_._3_._peg_._707 | -
NADPH:oxidized-thioredoxin oxidoreductase | NADPH + H+ + trdox <=> NADP + trdrd | cytosol | 1.6.4.5, 1.8.1.9 | 1423798_._3_._peg_._1463 or 1423798_._3_._peg_._2005 | -
2'-Deoxyuridine 5'-triphosphate:oxydized-thioredoxin 2'-oxidoreductase | CTP + trdrd => H2O + dCTP + trdox | cytosol | 1.17.4.2 | 1423798_._3_._peg_._824 | -
2'-Deoxyuridine 5'-triphosphate:oxydized-thioredoxin 2'-oxidoreductase | UTP + trdrd => H2O + dUTP + trdox | cytosol | 1.17.4.2 | 1423798_._3_._peg_._824 | -
dUTP nucleotidohydrolase | H2O + dUTP => PPi + 2 H+ + dUMP | cytosol | 3.6.1.19, 3.6.1.23 | 1423798_._3_._peg_._839 or 1423798_._3_._peg_._236 | -
ATP:deoxyuridine 5'-phosphotransferase | ATP + Deoxyuridine <=> ADP + H+ + dUMP | cytosol | 2.7.1.21 | 1423798_._3_._peg_._877 | -
ATP:dUMP phosphotransferase | ATP + H+ + dUMP <=> ADP + dUDP | cytosol | 2.7.4.4, 2.7.4.9 | 1423798_._3_._peg_._746 | -
5,10-Methylenetetrahydrofolate:dUMP C-methyltransferase | 5-10-Methylenetetrahydrofolate + dUMP => dTMP + Dihydrofolate | cytosol | 2.1.1.45 | 1423798_._3_._peg_._1759 | -
ATP:thymidine 5'-phosphotransferase | ATP + Thymidine <=> ADP + H+ + dTMP | cytosol | 2.7.1.21 | 1423798_._3_._peg_._877 | -
ATP:dTMP phosphotransferase | ATP + H+ + dTMP <=> ADP + dTDP | cytosol | 2.7.4.12, 2.7.4.13, 2.7.4.9 | 1423798_._3_._peg_._2041 | -
2'-Deoxyuridine 5'-diphosphate:oxidized-thioredoxin 2'-oxidoreductase | UDP + trdrd => H2O + dUDP + trdox | cytosol | 1.17.4.1 | (1423798_._3_._peg_._493 or 1423798_._3_._peg_._494) and 1423798_._3_._peg_._495 and 1423798_._3_._peg_._496 | -
Cytosine aminohydrolase | H2O + H+ + Cytosine => NH3 + Uracil | cytosol | 3.5.4.1 | 1423798_._3_._peg_._1796 | -
5,6-Dihydrouracil:NAD+ oxidoreductase | NAD + Hydrouracil <=> NADH + H+ + Uracil | cytosol | 1.3.1.1 | 1423798_._3_._peg_._600 | -
uracil hydro-lyase (adding D-ribose 5-phosphate;pseudouridine-5'-phosphate-forming) | Uracil + ribose-5-phosphate => H2O + Pseudouridine 5'-phosphate | cytosol | 3.2.-.-, 4.2.1.70 | 1423798_._3_._peg_._1343 and 1423798_._3_._peg_._166 and 1423798_._3_._peg_._713 | -
UMP:diphosphate phospho-alpha-D-ribosyltransferase | Uracil + PRPP => PPi + H+ + UMP | cytosol | 2.4.2.9 | 1423798_._3_._peg_._1342 and 1423798_._3_._peg_._873 | -
GTP:uridine 5'-phosphotransferase | GTP + Uridine <=> GDP + H+ + UMP | cytosol | 2.7.1.48 | 1423798_._3_._peg_._697 | -
ATP:UMP phosphotransferase | ATP + H+ + UMP <=> ADP + UDP | cytosol | 2.7.4.14, 2.7.4.22, 2.7.4.4 | 1423798_._3_._peg_._272 or 1423798_._3_._peg_._746 | -
ATP:uridine 5'-phosphotransferase | ATP + Uridine <=> ADP + H+ + UMP | cytosol | 2.7.1.48 | 1423798_._3_._peg_._697 | -
ITP:uridine 5'-phosphotransferase | ITP + Uridine <=> H+ + IDP + UMP | cytosol | 2.7.1.48 | 1423798_._3_._peg_._697 | -
ITP:cytidine 5'-phosphotransferase | ITP + Cytidine <=> CMP + H+ + IDP | cytosol | 2.7.1.48 | 1423798_._3_._peg_._707 | -
dCMP aminohydrolase | H2O + H+ + dCMP => NH3 + dUMP | cytosol | 3.5.4.12 | 1423798_._3_._peg_._1157 | -
Orotidine-5'-phosphate:diphosphate phospho-alpha-D-ribosyl-transferase | PRPP + Orotate => PPi + H+ + Orotidylic acid | cytosol | 2.4.2.10 | 1423798_._3_._peg_._1335 or 1423798_._3_._peg_._152 | -
orotidine-5'-phosphate carboxy-lyase (UMP-forming) | H+ + Orotidylic acid => CO2 + UMP | cytosol | 4.1.1.23 | 1423798_._3_._peg_._1336 | -
(S)-Dihydroorotate amidohydrolase | H2O + S-Dihydroorotate <=> H+ + N-Carbamoyl-L-aspartate | cytosol | 3.5.2.3 | 1423798_._3_._peg_._1340 | -
GTP:cytidine 5'-phosphotransferase | GTP + Cytidine <=> GDP + CMP + H+ | cytosol | 2.7.1.-, 2.7.1.48 | 1423798_._3_._peg_._697 | -
UTP:L-glutamine amido-ligase (ADP-forming) | H2O + ATP + L-Glutamine + UTP => ADP + Phosphate + L-Glutamate + CTP + 2 H+ | cytosol | 6.3.4.2 | 1423798_._3_._peg_._986 or 1423798_._3_._peg_._1150 | -
UTP:ammonia ligase(ADP-forming) | ATP + NH3 + UTP <=> ADP + Phosphate + CTP + 2 H+ | cytosol | 6.3.4.2 | 1423798_._3_._peg_._986 or 1423798_._3_._peg_._1150 | -
5-Methylcytosine aminohydrolase | H2O + H+ + 5-Methylcytosine => NH3 + Thymine | cytosol | 3.5.4.1 | 1423798_._3_._peg_._1796 | -
5,6-Dihydrothymine:NAD+ oxidoreductase | NAD + Dihydrothymine <=> NADH + H+ + Thymine | cytosol | 1.3.1.1 | 1423798_._3_._peg_._600 | -
hydrogen-carbonate:L-glutamine amido-ligase (ADP-forming, carbamate-phosphorylating) | H2O + 2 ATP + L-Glutamine + H2CO3 => 2 ADP + Phosphate + L-Glutamate + 2 H+ + Carbamoylphosphate | cytosol | 6.3.5.5 | 1423798_._3_._peg_._1338 and 1423798_._3_._peg_._1339 | -
Carbamoyl-phosphate:L-aspartate carbamoyltransferase | L-Aspartate + Carbamoylphosphate => Phosphate + H+ + N-Carbamoyl-L-aspartate | cytosol | 2.1.3.2 | 1423798_._3_._peg_._1341 | -
ATP:cytidine 5'-phosphotransferase | ATP + Cytidine <=> ADP + CMP + H+ | cytosol | 2.7.1.-, 2.7.1.213, 2.7.1.48 | 1423798_._3_._peg_._697 | -
UTP:cytidine 5'-phosphotransferase | UTP + Cytidine <=> UDP + CMP + H+ | cytosol | 2.7.1.48 | 1423798_._3_._peg_._697 | -
Deoxycytidine aminohydrolase | H2O + H+ + Deoxycytidine => NH3 + Deoxyuridine | cytosol | 3.5.4.14, 3.5.4.5 | 1423798_._3_._peg_._1531 | -
Cytidine aminohydrolase | H2O + H+ + Cytidine => NH3 + Uridine | cytosol | 3.5.4.5 | 1423798_._3_._peg_._1531 | -

Genes: 1423798_._3_._peg_._707, 1423798_._3_._peg_._824, 1423798_._3_._peg_._1336, 1423798_._3_._peg_._1796, 1423798_._3_._peg_._1157, 1423798_._3_._peg_._1335, 1423798_._3_._peg_._152, 1423798_._3_._peg_._1340, 1423798_._3_._peg_._697, 1423798_._3_._peg_._877, 1423798_._3_._peg_._600, 1423798_._3_._peg_._1343, 1423798_._3_._peg_._166, 1423798_._3_._peg_._713, 1423798_._3_._peg_._1342, 1423798_._3_._peg_._873, 1423798_._3_._peg_._986, 1423798_._3_._peg_._1150, 1423798_._3_._peg_._1341, 1423798_._3_._peg_._1338, 1423798_._3_._peg_._1339, 1423798_._3_._peg_._746, 1423798_._3_._peg_._1531, 1423798_._3_._peg_._493, 1423798_._3_._peg_._494, 1423798_._3_._peg_._495, 1423798_._3_._peg_._496, 1423798_._3_._peg_._272, 1423798_._3_._peg_._839, 1423798_._3_._peg_._236, 1423798_._3_._peg_._2041, 1423798_._3_._peg_._1463, 1423798_._3_._peg_._2005, 1423798_._3_._peg_._1759

Subsystem: Pyrimidine metabolism